One subsystem of 1134454.3 (emmamglass/PATHGENN), a genome-scale metabolic model of Cutibacterium acnes HL096PA1: 15 reactions and 12 genes.
The model file names no subsystems; reactions are grouped by the subsystem or pathway that their identifiers have in BiGG, VMH, KEGG or MetaCyc, so a group may be only a fragment of its pathway.
Gene identifiers with a prefix, such as pak:HMPREF0675_3539, appear to be sequence matches in KEGG and can belong to other species.

reaction | equation | compartment | EC | gene rule | PMID
5-Formyltetrahydrofolate Cyclo-Ligase | 5-Formyltetrahydrofolate + ATP → 5-10-Methenyltetrahydrofolate + ADP + Phosphate | cytosol | 6.3.3.2 | pak:HMPREF0675_3539 or lpil:LIP_0154 | -
Methenyltetrahydrofolate Cyclohydrolase | H+ + 10-Formyltetrahydrofolate ⇌ H2O + 5-10-Methenyltetrahydrofolate | cytosol | 3.5.4.9 | pac:PPA1743 | -
Methylenetetrahydrofolate Dehydrogenase (Nadp+) | NADPH + 5-10-Methenyltetrahydrofolate ⇌ NADP + 5-10-Methylenetetrahydrofolate | cytosol | 1.5.1.5 | pac:PPA1743 | -
5-Methyltetrahydrofolate:Nad+ Oxidoreductase | 5-10-Methylenetetrahydrofolate + NADH + H+ ⇌ 5-Methyltetrahydrofolate + NAD | cytosol | 1.5.1.20 | pra:PALO_07155 | -
5,10-methylenetetrahydrofolate reductase (FADH)-(NADP) | NADPH + H+ + 5-10-Methylenetetrahydrofolate ⇌ NADP + 5-Methyltetrahydrofolate | cytosol | 1.5.1.20 | pra:PALO_07155 | -
N2-Formyl-N1-(5-phospho-D-ribosyl)glycinamide formyltransferase | 2 H+ + Tetrahydrofolate + N-Formyl-GAR ⇌ H2O + 5-10-Methenyltetrahydrofolate + GAR | cytosol | 2.1.2.2 | pac:PPA1748 | -
RXN-6321 | H+ + 5-Formyltetrahydrofolate → H2O + 5-10-Methenyltetrahydrofolate | cytosol | 2.1.2.10 | naj:B1756_10535 or pak:HMPREF0675_3812 | -
Formate--Tetrahydrofolate Ligase | ATP + Formate + Tetrahydrofolate ⇌ 10-Formyltetrahydrofolate + ADP + Phosphate | cytosol | 6.3.4.3 | pac:PPA0049 | -
10-Formyltetrahydrofolate:L-methionyl-tRNA N-formyltransferase | L-Methionyl-tRNA + 10-Formyltetrahydrofolate ⇌ N-Formylmethionyl-tRNA + H+ + Tetrahydrofolate | cytosol | 2.1.2.9 | pol:Bpro_4173 or ean:Eab7_1776 or pac:PPA1195 | -
5,6,7,8-Tetrahydrofolate:Nadp+ Oxidoreductase | Folate + 2 NADPH + 2 H+ ⇌ 2 NADP + Tetrahydrofolate | cytosol | 1.5.1.3 | pak:HMPREF0675_4721 | -
5,6,7,8-tetrahydrofolate:NADP+ oxidoreductase | NADP + Tetrahydrofolate ⇌ NADPH + H+ + Dihydrofolate | cytosol | 1.5.1.3 | pak:HMPREF0675_4721 | -
Dihydrofolate:NAD+ oxidoreductase | NAD + Dihydrofolate ⇌ NADH + H+ + Folate | cytosol | 1.5.1.3 | pak:HMPREF0675_4721 | -
5,6,7,8-Tetrahydrofolate:NAD+ oxidoreductase | 2 NAD + Tetrahydrofolate ⇌ 2 NADH + 2 H+ + Folate | cytosol | 1.5.1.3 | pak:HMPREF0675_4721 | -
Dihydrofolate:NADP+ oxidoreductase | NADP + Dihydrofolate ⇌ NADPH + H+ + Folate | cytosol | 1.5.1.3 | pak:HMPREF0675_4721 | -
5,6,7,8-Tetrahydrofolate:NAD+ oxidoreductase | NADH + H+ + Dihydrofolate ⇌ NAD + Tetrahydrofolate | cytosol | 1.5.1.3 | pak:HMPREF0675_4721 | -

Genes: pra:PALO_07155, pak:HMPREF0675_3539, lpil:LIP_0154, pac:PPA0049, pol:Bpro_4173, ean:Eab7_1776, pac:PPA1195, naj:B1756_10535, pak:HMPREF0675_3812, pac:PPA1743, pak:HMPREF0675_4721, pac:PPA1748

Subsystem: One carbon pool by folate